One subsystem of MEint4252 (celawson87/reverseEcology), a genome-scale metabolic model of an organism or community that the file does not name: 3 reactions and 3 genes.
The model file names no subsystems; reactions are grouped by the subsystem or pathway that their identifiers have in BiGG, VMH, KEGG or MetaCyc, so a group may be only a fragment of its pathway.

1. (S)-4-Amino-5-oxopentanoate 4,5-aminomutase, EC 5.4.3.8
   5-Aminolevulinate <=> L-Glutamate1-semialdehyde  (cytosol)
   Genes: MEint4252_CDS_1682

2. Heme O synthase, EC 2.5.1.-
   Heme + H2O + Farnesyldiphosphate <=> hemeO + PPi  (cytosol)
   Genes: MEint4252_CDS_1473

3. L-Glutamate:tRNA(Glu) ligase (AMP-forming), EC 6.1.1.17, 6.1.1.24
   L-Glutamate + ATP + tRNA-Glu + H+ => PPi + AMP + L-Glutamyl-tRNA-Glu  (cytosol)
   Genes: MEint4252_CDS_1770

Subsystem: Porphyrin and chlorophyll metabolism